D-Alanine metabolism in Terriglobus saanensis (strain ATCC BAA-1853 / DSM 23119 / SP1PR4)
Subsystem of Path2Models BMID000000140643, a genome-scale metabolic model of Terriglobus saanensis (strain ATCC BAA-1853 / DSM 23119 / SP1PR4). It holds 2 reactions and 4 genes.
The model assigns no subsystems; reactions are grouped by the KEGG pathway of their KEGG reaction, so a group may be only a fragment of its pathway. Arrows are two-way because the pipeline did not curate directions.

1. D-alanine:D-alanine ligase (ADP-forming) (MNXR614_i), EC 6.3.2.4
   H(+) + D-alanyl-D-alanine + ADP + phosphate ⇌ 2 D-alanine zwitterion + ATP  (intracellular)
   Genes: AciPR4_0259 or MetaCyc_GHYY_260_MONOMER

2. alanine racemase (MNXR626_i), EC 5.1.1.1
   D-alanine zwitterion ⇌ L-alanine zwitterion  (intracellular)
   Genes: AciPR4_4076 or MetaCyc_GHYY_4132_MONOMER

Genes: AciPR4_0259, MetaCyc_GHYY_260_MONOMER, AciPR4_4076, MetaCyc_GHYY_4132_MONOMER